One subsystem of EMBL GEMs Pyramidobacter piscolens W5455, a genome-scale metabolic model of Pyramidobacter piscolens W5455: 5 reactions and 7 genes.
The model file names no subsystems; reactions are grouped by the subsystem or pathway that their identifiers have in BiGG, VMH, KEGG or MetaCyc, so a group may be only a fragment of its pathway.

1. L-alanine transaminase, EC 2.6.1.2
   2-Oxoglutarate + L-Alanine ⇌ L-Glutamate + Pyruvate  (cytosol)
   Genes: WP_009163776.1 or WP_009165946.1

2. Aspartate transaminase, EC 2.6.1.1
   2-Oxoglutarate + L-Aspartate ⇌ L-Glutamate + Oxaloacetate  (cytosol)
   Genes: WP_009163814.1 or WP_009165442.1 or WP_009165607.1 or WP_009165946.1

3. L-asparaginase, EC 3.5.1.38
   L-Asparagine + H2O → L-Aspartate + Ammonium  (periplasm)
   Genes: MWL86_RS05520

4. L-asparaginase, EC 3.5.1.38
   L-Asparagine + H2O → L-Aspartate + Ammonium  (cytosol)
   Genes: MWL86_RS05520 or MWL86_RS05735

5. Asparagine synthase (glutamine-hydrolysing), EC 6.3.5.4
   L-Aspartate + ATP + L-Glutamine + H2O → AMP + L-Asparagine + L-Glutamate + H+ + Diphosphate  (cytosol)

Subsystem: Alanine and Aspartate Metabolism